One subsystem of phaeogem Ectocarpus sp6 SP, a genome-scale metabolic model of Ectocarpus: 4 reactions and 16 genes.

1. RXN-16094
   malonyl-CoA + linoleoyl-CoA + H+ → (11Z,14Z)-3-oxoicosadienoyl-CoA + CO2 + CoA  (cytosol)
   Genes: (Ecto_sp6_S_contig8_16982_1) or (Ecto_sp6_S_contig7_16107_1) or (Ecto_sp6_S_contig64_15270_1 and Ecto_sp6_S_contig302_9310_1) or (Ecto_sp6_S_contig125_2408_1) or (Ecto_sp6_S_contig160_4620_1) or (Ecto_sp6_S_contig302_9310_1) or (Ecto_sp6_S_contig46_12608_1) or (Ecto_sp6_S_contig46_12609_1) or (Ecto_sp6_S_contig86_17749_1)

2. RXN-16095
   (11Z,14Z)-3-oxoicosadienoyl-CoA + NADPH + H+ → (3R,11Z,14Z)-3-hydroxyicosadienoyl-CoA + NADP+  (cytosol)
   Genes: (Ecto_sp6_S_contig112_1558_1) or (Ecto_sp6_S_contig12_2148_1) or (Ecto_sp6_S_contig96_18668_1)

3. RXN-16096
   (3R,11Z,14Z)-3-hydroxyicosadienoyl-CoA → (2E,11Z,14Z)-icosatrienoyl-CoA + H2O  (cytosol)
   Genes: (Ecto_sp6_S_contig74_16507_1) or (Ecto_sp6_S_contig59_14518_1)

4. RXN-16097
   (2E,11Z,14Z)-icosatrienoyl-CoA + NADPH + H+ → (11Z,14Z)-icosadienoyl-CoA + NADP+  (cytosol)
   Genes: (Ecto_sp6_S_contig12_2194_1) or (Ecto_sp6_S_contig16_4543_1)

Genes: Ecto_sp6_S_contig8_16982_1, Ecto_sp6_S_contig7_16107_1, Ecto_sp6_S_contig64_15270_1, Ecto_sp6_S_contig302_9310_1, Ecto_sp6_S_contig125_2408_1, Ecto_sp6_S_contig160_4620_1, Ecto_sp6_S_contig46_12608_1, Ecto_sp6_S_contig46_12609_1, Ecto_sp6_S_contig86_17749_1, Ecto_sp6_S_contig112_1558_1, Ecto_sp6_S_contig12_2148_1, Ecto_sp6_S_contig96_18668_1, Ecto_sp6_S_contig74_16507_1, Ecto_sp6_S_contig59_14518_1, Ecto_sp6_S_contig12_2194_1, Ecto_sp6_S_contig16_4543_1

Subsystem: arachidonate biosynthesis V (8-detaturase, mammals)